# Nitrogen metabolism - Chryseobacterium sp. PCH239
KEGG pathway chrh00910
Organism: Chryseobacterium sp. PCH239 (Prokaryotes > Bacteria > Bacteroidota > Chryseobacterium)
Derived from the reference map by orthology, which does not show that the pathway is active here.
Class: Metabolism > Energy metabolism

[Reactions]
  Ammonia => L-Glutamine. ATP + L-Glutamate + Ammonia <=> ADP + Orthophosphate + L-Glutamine (R00253, EC 6.3.1.2). Catalysed by glutamine synthetase: KBP46_14030.
  L-Glutamate <=> Ammonia. L-Glutamate + NADP+ + H2O <=> 2-Oxoglutarate + Ammonia + NADPH + H+ (R00248, EC 1.4.1.4). Catalysed by glutamate dehydrogenase (NADP+): gdhA (KBP46_14260).
  CO2 => HCO3-. HCO3- + H+ <=> CO2 + H2O (R10092, EC 4.2.1.1). Catalysed by carbonic anhydrase: KBP46_13325, KBP46_13340.
  2-Nitropropane => Nitrite. Ethylnitronate + Oxygen + Reduced FMN <=> Acetaldehyde + Nitrite + FMN + H2O (R00025, EC 1.13.12.16). Catalysed by nitronate monooxygenase: KBP46_00820, KBP46_09350.
